One subsystem of Path2Models BMID000000142496, a genome-scale metabolic model of Tistrella mobilis (strain KA081020-065): 11 reactions and 20 genes.
The model assigns no subsystems; reactions are grouped by the KEGG pathway of their KEGG reaction, so a group may be only a fragment of its pathway. Arrows are two-way because the pipeline did not curate directions.

1. 5,10-Methylenetetrahydrofolate:glycine hydroxymethyltransferase, EC 2.1.2.1
   (6R)-5,10-methylenetetrahydrofolate + H2O + glycine <=> L-serine + (6S)-5,6,7,8-tetrahydrofolate  (intracellular)
   Genes: TMO_1825 or TMO_3320 or TMO_c0280 or TMO_2790

2. (5-Glutamyl)-peptide:amino-acid 5-glutamyltransferase, EC 2.3.2.2
   H2O + gamma-Glutamyl-beta-cyanoalanine <=> H(+) + 3-cyano-L-alaninate + L-glutamate  (intracellular)
   Genes: TMO_3011 or TMO_b0384 or TMO_c0339 or TMO_c0706

3. gamma-Glutamyl-beta-aminopropiononitrile amidohydrolase, EC 2.3.2.2
   H2O + gamma-glutamyl-beta-aminopropiononitrile <=> β-aminopropionitrile + L-glutamate  (intracellular)
   Genes: TMO_3011 or TMO_b0384 or TMO_c0339 or TMO_c0706

4. RXN-5341.c, EC 3.2.1.21
   H2O + linamarin <=> beta-D-glucose + 2-hydroxy-2-methylpropanenitrile  (intracellular)
   Genes: TMO_a0377

5. RXN-9674.c, EC 3.2.1.21
   beta-D-glucose + (2R)-2-hydroxy-2-methylbutanenitrile <=> lotaustralin + H2O  (intracellular)
   Genes: TMO_a0377

6. RXN-9588.c, EC 3.2.1.-, 3.2.1.21
   H2O + dhurrin <=> beta-D-glucose + (S)-4-hydroxymandelonitrile  (intracellular)
   Genes: TMO_a0377

7. amygdalin beta-glucosidase, EC 3.2.1.117, 3.2.1.21
   H2O + (R)-amygdalin <=> (R)-prunasin + D-glucopyranose  (intracellular)
   Genes: TMO_a0377

8. (R)-Prunasin beta-D-glucohydrolase, EC 3.2.1.118, 3.2.1.21
   H2O + (R)-prunasin <=> mandelonitrile + D-glucopyranose  (intracellular)
   Genes: TMO_a0377

9. Formamide amidohydrolase, EC 3.5.1.49
   formamide + H2O <=> NH4(+) + formate  (intracellular)
   Genes: TMO_b0477

10. L-Asparagine amidohydrolase, EC 3.5.1.1, 3.5.1.38, 3.5.5.4
   NH4(+) + L-aspartate(1-) <=> L-asparagine zwitterion + H2O  (intracellular)
   Genes: TMO_0889 or TMO_0996 or TMO_2418 or TMO_2500 or TMO_3389 or TMO_a0047 or TMO_b0137 or TMO_c0187 or TMO_c0775 or TMO_c0861

11. L-aspartate:ammonia ligase (AMP-forming), EC 6.3.1.1, 6.3.5.4
   H(+) + diphosphate(3-) + AMP + L-asparagine zwitterion <=> NH4(+) + ATP + L-aspartate(1-)  (intracellular)
   Genes: TMO_0889 or TMO_0996 or TMO_2418 or TMO_2500 or TMO_3389 or TMO_a0047 or TMO_b0137 or TMO_c0187 or TMO_c0775 or TMO_c0861

Genes: TMO_0889, TMO_0996, TMO_2418, TMO_2500, TMO_3389, TMO_a0047, TMO_b0137, TMO_c0187, TMO_c0775, TMO_c0861, TMO_1825, TMO_3320, TMO_c0280, TMO_2790, TMO_3011, TMO_b0384, TMO_c0339, TMO_c0706, TMO_a0377, TMO_b0477

Subsystem: Cyanoamino acid metabolism